One subsystem of AGORA 1.03 Bordetella hinzii OH87 BAL007II, a genome-scale metabolic model of Bordetella hinzii OH87 BAL007II: 3 reactions and 2 genes.

reaction | equation | compartment | EC | gene rule | PMID
Myo-Inositol 1-Phosphatase | H2O + 1D-myo-inositol 1-phosphate(2-) -> myo-inositol + phosphate | cytosol | 3.1.3.25 | g.240068.CDS.729 or g.240068.CDS.4190 | -
Myo-Inositol 3-Phosphatase | H2O + 1D-myo-inositol 3-phosphate(2-) -> myo-inositol + phosphate | cytosol | 3.1.3.25 | g.240068.CDS.729 or g.240068.CDS.4190 | -
Myo-Inositol 4-Phosphatase | H2O + 1D-myo-inositol 4-phosphate(2-) -> myo-inositol + phosphate | cytosol | 3.1.3.25 | g.240068.CDS.4190 or g.240068.CDS.729 | -

Subsystem: Inositol phosphate metabolism